Fructose and mannose metabolism in an organism or community that the file does not name
Subsystem of E_eligens (behzadk/ParaGEM), a genome-scale metabolic model of an organism or community that the file does not name. It holds 4 reactions and 3 genes.
The model file names no subsystems; reactions are grouped by the subsystem or pathway that their identifiers have in BiGG, VMH, KEGG or MetaCyc, so a group may be only a fragment of its pathway.

1. D Fructose 1 phosphate D glyceraldehyde 3 phosphate lyase, EC 4.1.2.13
   D-Fructose 1-phosphate <-> Dihydroxyacetone phosphate + D-Glyceraldehyde  (cytosol)
   Genes: ACR72822_1

2. Mannose 1 phosphate guanylyltransferase, EC 2.7.7.13
   GTP + H+ + D-Mannose 1-phosphate -> GDP-D-mannose + Diphosphate  (cytosol)
   Genes: ACR71146_1

3. L-rhamnose transport via proton symport
   H+ [extracellular space] + L-Rhamnose [extracellular space] -> H+ [cytosol] + L-Rhamnose [cytosol]

4. D sorbitol dehydrogenase  D fructose producing, EC 1.1.1.15
   NAD+ + D-Sorbitol -> D-Fructose + H+ + NADH  (cytosol)
   Genes: ACR71298_1